One subsystem of AGORA2 Bacillus cereus VD142, a genome-scale metabolic model of Bacillus cereus VD142, version 2.01: 6 reactions and 10 genes.

1. N-Acetyl-D-galactosaminyl-(N-acetylneuraminyl)-D-galactosyl-D-glucosylceramide Hydrolase
   N-Acetyl-D-galactosaminyl-1,4-beta-N-acetylneuraminyl-2,3-alpha-D- galactosyl-1,4-beta-D-glucosylceramide + Water <=> N-acetylneuraminate + GA2  (cytosol)
   Genes: IC3_RS17750 or IC3_RS10955

2. (N-Acetylneuraminyl)-D-galactosyl-D-glucosylceramide hydrolase
   beta-D-Galactosyl-1,4-beta-D-glucosylceramide + N-acetylneuraminate <=> alpha-N-acetylneuraminosyl-(2->3)-beta-D-galactosyl-(1->4)-beta-D-glucosylceramide(1-) + Water  (cytosol)
   Genes: IC3_RS17750 or IC3_RS10955

3. beta-D-Galactosyl-1,4-beta-D-glucosylceramide galactohydrolase
   beta-D-Galactosyl-1,4-beta-D-glucosylceramide + Water <=> D-Galactose + D-glucosyl-N-acylsphingosine  (cytosol)
   Genes: IC3_RS17255 or IC3_RS28640

4. beta-D-Galactosyl-1,4-beta-D-glucosylceramide galactohydrolase
   beta-D-Galactosyl-1,4-beta-D-glucosylceramide + Water <=> beta D-Galactose + D-glucosyl-N-acylsphingosine  (cytosol)
   Genes: IC3_RS28640 or IC3_RS17255

5. Sphingomyelin Phosphodiesterase, EC 3.1.4.12
   Water + sphingomyelin betaine => choline phosphate(1-) + N-acylsphingosine + proton  (cytosol)
   Genes: IC3_RS13070 or WP_002088504.1 or WP_033708382.1 or IC3_RS08505 or WP_002085369.1 or IC3_RS10460

6. Sialidase, Cytosol (Neu2)
   N-acetylneuraminosyl-D-galactosyl-N-acetyl-D-galactosaminyl-(N-acetylneuraminosyl)-D-galactosyl-D-glucosylceramide dianion + Water => N-acetylneuraminate + ganglioside GM1  (cytosol)
   Genes: IC3_RS10955 or IC3_RS17750

Subsystem: Sphingolipid metabolism